S49_minglc_871_04-11-2021 (andreas-wagner-uzh/community-assembly-2022): Glycine, serine and threonine metabolism
Organism: an organism or community that the file does not name
9 reactions.
The model file names no subsystems; reactions are grouped by the subsystem or pathway that their identifiers have in BiGG, VMH, KEGG or MetaCyc, so a group may be only a fragment of its pathway.

1. L-serine ammonia-lyase
   L-Serine ⇌ NH3 + Pyruvate  (cytosol)

2. L-Serine:pyruvate aminotransferase
   Pyruvate + L-Serine ⇌ L-Alanine + hpyr  (cytosol)

3. L-Serine:glyoxylate aminotransferase
   glx + L-Serine ⇌ Glycine + hpyr  (cytosol)

4. Glycine:2-oxoglutarate aminotransferase
   2-Oxoglutarate + Glycine ⇌ L-Glutamate + glx  (cytosol)

5. Succinyl-CoA:glycine C-succinyl-transferase(decarboxylating)
   Glycine + Succinyl-CoA → CoA + CO2 + 5aop  (cytosol)

6. S-Adenosyl-L-methionine:guanidinoacetate N-methyltransferase
   S-Adenosyl-L-methionine + Glycocyamine → S-Adenosyl-homocysteine + Creatine  (cytosol)

7. Creatine amidinohydrolase
   H2O + Creatine → urea + sarcs  (cytosol)

8. L-Serine hydro-lyase (adding homocysteine)
   L-Serine + H2S → H2O + L-Cysteine  (cytosol)

9. Trimethylaminoacetate:L-homosysteine S-methyltransferase
   Homocysteine + glyb → L-Methionine + Dimethylglycine  (cytosol)